Model Exported from COBRA Toolbox (emilpaulitz/PCM): MetaCyc:glycolysis I (from glucose 6-phosphate)
Organism: an organism or community that the file does not name
30 reactions and 18 genes.

reaction | equation | compartment | EC | gene rule | PMID
Pyr kinase | Adenosine 5-diphosphate + Phosphoenolpyruvate + H+, proton + 0.00453322 prot_G00174 + 0.00470506 prot_G00728 => Adenosine 5-triphosphate + Pyruvate | chloroplast | 2.7.1.40 | ATws_4_1G39120 and ATws_4_3G31990 | -
ATP:pyruvate,water phosphotransferase | H2O, water + Adenosine 5-triphosphate + Pyruvate + 0.447296 prot_standard => Adenosine 5-monophosphate + Orthophosphate + Phosphoenolpyruvate + 2 H+, proton | chloroplast | 2.7.9.2 | - | -
Pyr kinase | Adenosine 5-diphosphate + Phosphoenolpyruvate + H+, proton + 0.00470506 prot_G00728 + 0.00459929 prot_G01308 => Adenosine 5-triphosphate + Pyruvate | chloroplast | 2.7.1.40 | ATws_4_3G31990 and ATws_4_5G51490 | -
ATP:D-fructose-6-phosphate 1-phosphotransferase | Adenosine 5-triphosphate + H+, proton + D-Fructose 6-phosphate + 0.226403 prot_G00533 => Adenosine 5-diphosphate + Fructose 1,6-bisphosphate | chloroplast | 2.7.1.11 | ATws_4_2G22130 | -
ATP:3-phospho-D-glycerate 1-phosphotransferase (reversible) | Adenosine 5-diphosphate + 3-Phospho-D-glyceroyl phosphate + 0.00435667 prot_G00068 => Adenosine 5-triphosphate + 3-Phosphoglycerate | chloroplast | 2.7.2.3 | ATws_4_1G51910 | -
ATP:D-fructose-6-phosphate 1-phosphotransferase | Adenosine 5-triphosphate + H+, proton + D-Fructose 6-phosphate + 0.226838 prot_G01275 => Adenosine 5-diphosphate + Fructose 1,6-bisphosphate | chloroplast | 2.7.1.11 | ATws_4_5G60030 | -
ATP:3-phospho-D-glycerate 1-phosphotransferase (reversible) | Adenosine 5-diphosphate + 3-Phospho-D-glyceroyl phosphate + 0.00436922 prot_G00864 => Adenosine 5-triphosphate + 3-Phosphoglycerate | chloroplast | 2.7.2.3 | ATws_4_3G21630 | -
ATP:3-phospho-D-glycerate 1-phosphotransferase | Adenosine 5-triphosphate + 3-Phosphoglycerate + 0.135432 prot_G00068 => Adenosine 5-diphosphate + 3-Phospho-D-glyceroyl phosphate | chloroplast | 2.7.2.3 | ATws_4_1G51910 | -
D-glyceraldehyde-3-phosphate:NAD+ oxidoreductase (phosphorylating) (reversible) | NADH + H+, proton + 3-Phospho-D-glyceroyl phosphate + 0.14072 prot_G00196 => Orthophosphate + Glyceraldehyde 3-phosphate + NAD+ | chloroplast | 1.2.1.12, 1.2.1.59 | ATws_4_1G25140 | -
D-glyceraldehyde-3-phosphate aldose-ketose-isomerase | Glyceraldehyde 3-phosphate + 0.00227774 prot_G00537 => glycerone phosphate | chloroplast | 5.3.1.1 | ATws_4_2G20980 | -
D-glyceraldehyde-3-phosphate aldose-ketose-isomerase (reversible) | glycerone phosphate + 0.00711163 prot_G00537 => Glyceraldehyde 3-phosphate | chloroplast | 5.3.1.1 | ATws_4_2G20980 | -
D-glyceraldehyde-3-phosphate:NAD+ oxidoreductase (phosphorylating) | Orthophosphate + Glyceraldehyde 3-phosphate + NAD+ + 0.0862616 prot_G00196 => NADH + H+, proton + 3-Phospho-D-glyceroyl phosphate | chloroplast | 1.2.1.12, 1.2.1.59 | ATws_4_1G25140 | -
D-glyceraldehyde-3-phosphate:NAD+ oxidoreductase (phosphorylating) (reversible) | NADH + H+, proton + 3-Phospho-D-glyceroyl phosphate + 0.140475 prot_G00263 => Orthophosphate + Glyceraldehyde 3-phosphate + NAD+ | chloroplast | 1.2.1.12, 1.2.1.59 | ATws_4_1G71970 | -
D-glyceraldehyde-3-phosphate:NAD+ oxidoreductase (phosphorylating) | Orthophosphate + Glyceraldehyde 3-phosphate + NAD+ + 0.0861111 prot_G00263 => NADH + H+, proton + 3-Phospho-D-glyceroyl phosphate | chloroplast | 1.2.1.12, 1.2.1.59 | ATws_4_1G71970 | -
D-fructose-1,6-bisphosphate D-glyceraldehyde-3-phosphate-lyase (glycerone-phosphate-forming) (reversible) | 4 H+, proton + glycerone phosphate + Glyceraldehyde 3-phosphate + 1.22417 prot_G00644 => Fructose 1,6-bisphosphate | chloroplast | 4.1.2.13 | ATws_4_2G10410 | -
D-Fructose-1,6-bisphosphate 1-phosphohydrolase | H2O, water + Fructose 1,6-bisphosphate + 4.18033 prot_G00738 => Orthophosphate + 2 H+, proton + D-Fructose 6-phosphate | chloroplast | 3.1.3.11 | ATws_4_3G49320 | -
D-fructose-1,6-bisphosphate D-glyceraldehyde-3-phosphate-lyase (glycerone-phosphate-forming) (reversible) | 4 H+, proton + glycerone phosphate + Glyceraldehyde 3-phosphate + 1.24014 prot_G00436 => Fructose 1,6-bisphosphate | chloroplast | 4.1.2.13 | ATws_4_2G21140 | -
D-fructose-1,6-bisphosphate D-glyceraldehyde-3-phosphate-lyase (glycerone-phosphate-forming) | Fructose 1,6-bisphosphate + 0.151835 prot_G00644 => 4 H+, proton + glycerone phosphate + Glyceraldehyde 3-phosphate | chloroplast | 4.1.2.13 | ATws_4_2G10410 | -
D-fructose-1,6-bisphosphate D-glyceraldehyde-3-phosphate-lyase (glycerone-phosphate-forming) (reversible) | 4 H+, proton + glycerone phosphate + Glyceraldehyde 3-phosphate + 1.24274 prot_G00950 => Fructose 1,6-bisphosphate | chloroplast | 4.1.2.13 | ATws_4_4G46160 | -
D-fructose-1,6-bisphosphate D-glyceraldehyde-3-phosphate-lyase (glycerone-phosphate-forming) | Fructose 1,6-bisphosphate + 0.153816 prot_G00436 => 4 H+, proton + glycerone phosphate + Glyceraldehyde 3-phosphate | chloroplast | 4.1.2.13 | ATws_4_2G21140 | -
D-fructose-1,6-bisphosphate D-glyceraldehyde-3-phosphate-lyase (glycerone-phosphate-forming) | Fructose 1,6-bisphosphate + 0.154139 prot_G00950 => 4 H+, proton + glycerone phosphate + Glyceraldehyde 3-phosphate | chloroplast | 4.1.2.13 | ATws_4_4G46160 | -
alpha-D-Glucose 6-phosphate ketol-isomerase (reversible) | D-Fructose 6-phosphate + 0.0239154 prot_G01177 => alpha-D-Glucose 6-phosphate | chloroplast | 5.3.1.9 | ATws_4_4G31790 | -
alpha-D-Glucose 6-phosphate ketol-isomerase | alpha-D-Glucose 6-phosphate + 0.00466817 prot_G01177 => D-Fructose 6-phosphate | chloroplast | 5.3.1.9 | ATws_4_4G31790 | -
ATP:3-phospho-D-glycerate 1-phosphotransferase | Adenosine 5-triphosphate + 3-Phosphoglycerate + 0.135823 prot_G00864 => Adenosine 5-diphosphate + 3-Phospho-D-glyceroyl phosphate | chloroplast | 2.7.2.3 | ATws_4_3G21630 | -
D-phosphoglycerate 2,3-phosphomutase (reversible) | 3-Phosphoglycerate + 0.0163716 prot_G00097 => 2-Phosphoglycerate | chloroplast | 5.4.2.11, 5.4.2.12 | ATws_4_1G30680 | -
2-phospho-D-glycerate hydro-lyase (phosphoenolpyruvate-forming) | 2-Phosphoglycerate + 0.0517645 prot_G00241 => H2O, water + Phosphoenolpyruvate | chloroplast | 4.2.1.11 | ATws_4_1G66760 | -
2-phospho-D-glycerate hydro-lyase (phosphoenolpyruvate-forming) (reversible) | H2O, water + Phosphoenolpyruvate + 0.349452 prot_G00241 => 2-Phosphoglycerate | chloroplast | 4.2.1.11 | ATws_4_1G66760 | -
D-phosphoglycerate 2,3-phosphomutase | 2-Phosphoglycerate + 0.00271155 prot_G00097 => 3-Phosphoglycerate | chloroplast | 5.4.2.11, 5.4.2.12 | ATws_4_1G30680 | -
D-phosphoglycerate 2,3-phosphomutase (reversible) | 3-Phosphoglycerate + 0.016358 prot_G00133 => 2-Phosphoglycerate | chloroplast | 5.4.2.11, 5.4.2.12 | ATws_4_1G70580 | -
D-phosphoglycerate 2,3-phosphomutase | 2-Phosphoglycerate + 0.00270929 prot_G00133 => 3-Phosphoglycerate | chloroplast | 5.4.2.11, 5.4.2.12 | ATws_4_1G70580 | -